One subsystem of MCF7model (SysBioChalmers/EnzymeConstrained_humanModels), a genome-scale metabolic model of Homo sapiens: 6 reactions and 13 genes.

reaction | equation | compartment | EC | gene rule | PMID
HMR_3955 | CO2 + H2O -> H+ + HCO3- | cytosol | 4.2.1.1 | CA12 or CA2 or NAE1 or CA4 or CA5B or CA8 | -
HMR_3984 | 2 H2O2 -> 2 H2O + O2 | peroxisome | 1.11.1.6 | CAT or ABTB2 | -
HMR_4201 | H2O2 + methanol -> formaldehyde + 2 H2O | cytosol | 1.11.1.6, 1.11.1.7 | PRDX6 or CAT or PXDN | -
HMR_4202 | methanol + NAD+ -> formaldehyde + H+ + NADH | cytosol | 1.1.1.244 | ADHFE1 or PTGR3 or ADH5 | -
HMR_5363 | H2O + triphosphate -> Pi + PPi | cytosol | 3.6.1.25 | - | -
HMR_8617 | H2O + triphosphate -> Pi + PPi | mitochondria | - | - | -

Subsystem: Miscellaneous